AGORA2 Enterococcus faecalis TX1322: Pentose and glucuronate interconversions
Organism: Enterococcus faecalis TX1322
7 reactions and 10 genes.

reaction | equation | compartment | EC | gene rule | PMID
ABTOXy: L-arabinitol:NADP oxidoreductase | L-arabinitol + NADP+ <=> L-arabinose + H+ + NADPH | cytosol | 1.1.1.21 | 525278.3.peg.1470 or 525278.3.peg.921 | -
MNNH: D-mannonate hydrolyase | D-Mannonate => 2-Dehydro-3-deoxy-D-gluconate + H2O | cytosol | 4.2.1.8 | 525278.3.peg.2129 | -
DDGLK: 2-dehydro-3-deoxygluconokinase | 2-Dehydro-3-deoxy-D-gluconate + ATP => 2-Dehydro-3-deoxy-D-gluconate 6-phosphate + ADP + H+ | cytosol | 2.7.1.178, 2.7.1.45 | 525278.3.peg.2365 | -
RB5PE: L-ribulose-5-phosphate 3-epimerase | L-Ribulose 5-phosphate <=> L-Xylulose 5-phosphate | cytosol | 5.1.3.22, 5.-.-.- | 525278.3.1090_38.peg or 525278.3.1102_38.peg or 525278.3.2145_38.peg | -
RBP4E: L-ribulose-phosphate 4-epimerase | L-Ribulose 5-phosphate <=> D-xylulose 5-phosphate(2-) | cytosol | 5.1.3.4 | 525278.3.peg.927 | -
RMK2: Rhamnulokinase | ATP + L-xylulose <=> ADP + H+ + L-Xylulose 1-phosphate | cytosol | 2.7.1.5 | 525278.3.peg.2355 | -
XYLI1: xylose isomerase | aldehydo-D-xylose <=> D-xylulose | cytosol | 5.3.1.5 | 525278.3.peg.1982 | -